One subsystem of 818.23 (emmamglass/PATHGENN), a genome-scale metabolic model of Bacteroides thetaiotaomicron: 3 reactions and 5 genes.
The model file names no subsystems; reactions are grouped by the subsystem or pathway that their identifiers have in BiGG, VMH, KEGG or MetaCyc, so a group may be only a fragment of its pathway.
Identifiers like dml:Dmul_11600 are KEGG genes, often of other species, which seem to stand in for this genome's matching genes.

reaction | equation | compartment | EC | gene rule | PMID
Propanoyl-Coa:(Acceptor) 2,3-Oxidoreductase | Acrylyl-CoA + FADH2 -> FAD + Propionyl-CoA | cytosol | 1.3.99.3 | dml:Dmul_11600 or laj:A0128_11770 | -
L-Aspartate 1-Carboxy-Lyase (Beta-Alanine-Forming) | L-Aspartate + H+ -> beta-Alanine + CO2 | cytosol | 4.1.1.11, 4.1.1.15 | bth:BT_2570 or bth:BT_4309 | -
Pantoate:Beta-Alanine Ligase (Amp-Forming) | beta-Alanine + ATP + Pantoate -> PPi + AMP + 2 H+ + PAN | cytosol | 6.3.2.1 | bth:BT_4308 | -

Subsystem: beta-Alanine metabolism